A KEGG organism pathway
Organism: Crassostrea virginica (eastern oyster) (Eukaryotes > Animals > other Protostomes > Mollusks) (part 1 of 2)
Derived from the reference map by orthology, which does not show that the pathway is active here.

## Reaction sequence 1
Step 1: Acetyl-CoA <=> Acetoacetyl-CoA. 2 Acetyl-CoA <=> CoA + Acetoacetyl-CoA (R00238, EC 2.3.1.16, 2.3.1.9). Catalysed by acetyl-CoA C-acetyltransferase: 111104248, 111104702, 111105615; acetyl-CoA acyltransferase 2: 111127947; acetyl-CoA acyltransferase: 111118429; acetyl-CoA acyltransferase 1: 111113990, 111115744, 111115745.
Step 2: Acetoacetyl-CoA + Acetyl-CoA <=> (S)-3-Hydroxy-3-methylglutaryl-CoA. (S)-3-Hydroxy-3-methylglutaryl-CoA + CoA <=> Acetyl-CoA + H2O + Acetoacetyl-CoA (R01978, EC 2.3.3.10). Catalysed by hydroxymethylglutaryl-CoA synthase: 111122171.
Step 3: (S)-3-Hydroxy-3-methylglutaryl-CoA <=> (R)-Mevalonate. (R)-Mevalonate + CoA + 2 NADP+ <=> (S)-3-Hydroxy-3-methylglutaryl-CoA + 2 NADPH + 2 H+ (R02082, EC 1.1.1.34). Catalysed by hydroxymethylglutaryl-CoA reductase (NADPH): 111128327.
Step 4: (R)-Mevalonate <=> (R)-5-Phosphomevalonate. ATP + (R)-Mevalonate <=> ADP + (R)-5-Phosphomevalonate (R02245, EC 2.7.1.36). Catalysed by mevalonate kinase: 111132335.
Step 5: (R)-5-Phosphomevalonate <=> (R)-5-Diphosphomevalonate. ATP + (R)-5-Phosphomevalonate <=> ADP + (R)-5-Diphosphomevalonate (R03245, EC 2.7.4.2). Catalysed by phosphomevalonate kinase: 111127753, 111131711.
Step 6: (R)-5-Diphosphomevalonate <=> Isopentenyl diphosphate. ATP + (R)-5-Diphosphomevalonate <=> ADP + Orthophosphate + Isopentenyl diphosphate + CO2 (R01121, EC 4.1.1.33). Catalysed by diphosphomevalonate decarboxylase: 111133348.
Step 7: Isopentenyl diphosphate <=> Dimethylallyl diphosphate (R01123, EC 5.3.3.2). Catalysed by isopentenyl-diphosphate Delta-isomerase: 111115323, 111115368.

## Reaction sequence 2
Step 1: Dimethylallyl diphosphate + Isopentenyl diphosphate <=> Geranyl diphosphate. Dimethylallyl diphosphate + Isopentenyl diphosphate <=> Diphosphate + Geranyl diphosphate (R01658, EC 2.5.1.1). Catalysed by farnesyl diphosphate synthase: 111113141, 111120824; geranylgeranyl diphosphate synthase, type III: 111119115.
Step 2: Geranyl diphosphate + Isopentenyl diphosphate <=> trans,trans-Farnesyl diphosphate. Geranyl diphosphate + Isopentenyl diphosphate <=> Diphosphate + trans,trans-Farnesyl diphosphate (R02003, EC 2.5.1.10). Catalysed by farnesyl diphosphate synthase: 111113141, 111120824; geranylgeranyl diphosphate synthase, type III: 111119115.
Step 3: trans,trans-Farnesyl diphosphate + Isopentenyl diphosphate <=> Geranylgeranyl diphosphate. trans,trans-Farnesyl diphosphate + Isopentenyl diphosphate <=> Diphosphate + Geranylgeranyl diphosphate (R02061, EC 2.5.1.29). Catalysed by geranylgeranyl diphosphate synthase, type III: 111119115.

## Reaction sequence 3 (genes listed for only part of it)
Step 1: D-Ribulose 1,5-bisphosphate <=> 2-Phosphoglycolate + 3-Phospho-D-glycerate. Reaction R03140. No gene is listed for this step.
Step 2: 2-Phosphoglycolate <=> Glycolate. 2-Phosphoglycolate + H2O <=> Glycolate + Orthophosphate (R01334, EC 3.1.3.18). Catalysed by phosphoglycolate phosphatase: 111102575, 111102576, 111102686, 111102687, 111104127.
Step 3: Glycolate + Oxygen <=> Glyoxylate + Hydrogen peroxide. Reaction R00475. No gene is listed for this step.
Step 4: Hydrogen peroxide <=> Oxygen. 2 Hydrogen peroxide <=> Oxygen + 2 H2O (R00009, EC 1.11.1.6). Catalysed by catalase: 111134248, 111134249.
Step 5: From the product of step 3: Glyoxylate + L-Glutamate <=> 2-Oxoglutarate + Glycine. Glycine + 2-Oxoglutarate <=> Glyoxylate + L-Glutamate (R00372, EC 2.6.1.44). Catalysed by alanine-glyoxylate transaminase / (R)-3-amino-2-methylpropionate-pyruvate transaminase: 111135360; alanine-glyoxylate transaminase / serine-glyoxylate transaminase / serine-pyruvate transaminase: 111137062.
Alternative to step 5: Glyoxylate => Glycine. L-Alanine + Glyoxylate <=> Pyruvate + Glycine (R00369, EC 2.6.1.44). Catalysed by alanine-glyoxylate transaminase / (R)-3-amino-2-methylpropionate-pyruvate transaminase: 111135360; alanine-glyoxylate transaminase / serine-glyoxylate transaminase / serine-pyruvate transaminase: 111137062.
Step 6: Glycine <=> L-Serine. 5,10-Methylenetetrahydrofolate + Glycine + H2O <=> Tetrahydrofolate + L-Serine (R00945, EC 2.1.2.1). Catalysed by glycine hydroxymethyltransferase: 111114229, 111121920, 111122125.
Step 7: L-Serine + Glyoxylate <=> Hydroxypyruvate + Glycine (R00588, EC 2.6.1.45). Catalysed by alanine-glyoxylate transaminase / serine-glyoxylate transaminase / serine-pyruvate transaminase: 111137062.
Step 8: Hydroxypyruvate <=> D-Glycerate. D-Glycerate + NAD+ <=> Hydroxypyruvate + NADH + H+ (R01388, EC 1.1.1.81). Catalysed by glyoxylate/hydroxypyruvate reductase: 111125218, 111125858, 111132145, 111133131, 111137432. Alternatively: D-Glycerate + NADP+ <=> Hydroxypyruvate + NADPH + H+ (R01392, EC 1.1.1.79, 1.1.1.81). Catalysed by glyoxylate/hydroxypyruvate reductase: 111125218, 111125858, 111132145, 111133131, 111137432.
Step 9: D-Glycerate <=> 3-Phospho-D-glycerate. Reaction R01514. No gene is listed for this step.
Step 10: From the product of step 7: Glycine <=> Ammonia. Glycine + Tetrahydrofolate + NAD+ <=> 5,10-Methylenetetrahydrofolate + Ammonia + CO2 + NADH + H+ (R01221, EC 1.4.1.27). Catalysed by glycine cleavage system P protein (glycine dehydrogenase): 111119746; dihydrolipoyl dehydrogenase: 111108359, 111109254; glycine cleavage system T protein (aminomethyltransferase): 111106392, 111109454; glycine cleavage system H protein: 111135623, 111135916.

## Reaction sequence 4 (genes listed for only part of it)
Step 1: L-Glutamate <=> L-Glutamyl-tRNA(Glu). tRNA(Glu) + L-Glutamate + ATP <=> L-Glutamyl-tRNA(Glu) + Diphosphate + AMP (R05578, EC 6.1.1.17). Catalysed by glutamyl-tRNA synthetase: 111099857; bifunctional glutamyl/prolyl-tRNA synthetase: 111130105, 111130240.
Step 2: L-Glutamyl-tRNA(Glu) <=> (S)-4-Amino-5-oxopentanoate. Reaction R04109. No gene is listed for this step.
Step 3: (S)-4-Amino-5-oxopentanoate <=> 5-Aminolevulinate. Reaction R02272. No gene is listed for this step.
Step 4: 5-Aminolevulinate <=> Porphobilinogen. 2 5-Aminolevulinate <=> Porphobilinogen + 2 H2O (R00036, EC 4.2.1.24). Catalysed by porphobilinogen synthase: 111126053.
Step 5: Porphobilinogen <=> Hydroxymethylbilane. 4 Porphobilinogen + H2O <=> Hydroxymethylbilane + 4 Ammonia (R00084, EC 2.5.1.61). Catalysed by hydroxymethylbilane synthase: 111116164, 111126157.
Step 6: Hydroxymethylbilane <=> Uroporphyrinogen III. Hydroxymethylbilane <=> Uroporphyrinogen III + H2O (R03165, EC 4.2.1.75). Catalysed by uroporphyrinogen-III synthase: 111135676.
Step 7: Uroporphyrinogen III <=> Coproporphyrinogen III. Reaction R03197. No gene is listed for this step.
Step 8: Coproporphyrinogen III <=> Protoporphyrinogen IX. Coproporphyrinogen III + Oxygen <=> Protoporphyrinogen IX + 2 CO2 + 2 H2O (R03220, EC 1.3.3.3). Catalysed by coproporphyrinogen III oxidase: 111102767, 111104132.
Step 9: Protoporphyrinogen IX <=> Protoporphyrin. Protoporphyrinogen IX + 3 Oxygen <=> Protoporphyrin + 3 Hydrogen peroxide (R03222, EC 1.3.3.4). Catalysed by protoporphyrinogen/coproporphyrinogen III oxidase: 111099584.
Step 10: Protoporphyrin <=> Heme. Protoporphyrin + Fe2+ <=> Heme + 2 H+ (R00310, EC 4.98.1.1). Catalysed by protoporphyrin/coproporphyrin ferrochelatase: 111111231, 111115437.

## Reaction sequence 5 (genes listed for only part of it)
Step 1: Acetyl-CoA + Oxaloacetate <=> Citrate. Citrate + CoA <=> Acetyl-CoA + H2O + Oxaloacetate (R00351, EC 2.3.3.1). Catalysed by citrate synthase: 111111213.
Step 2: Citrate <=> cis-Aconitate. Citrate <=> cis-Aconitate + H2O (R01325, EC 4.2.1.3). Catalysed by aconitate hydratase: 111117101, 111117164, 111117165, 111121719, 111121721.
Step 3: cis-Aconitate <=> Isocitrate. Isocitrate <=> cis-Aconitate + H2O (R01900, EC 4.2.1.3). Catalysed by aconitate hydratase: 111117101, 111117164, 111117165, 111121719, 111121721.
Step 4: Isocitrate <=> Glyoxylate. Reaction R00479. No gene is listed for this step.
Step 5: Acetyl-CoA + Glyoxylate => (S)-Malate. Reaction R00472 or R00473 then R10612. No gene is listed for this step.
Step 6: (S)-Malate <=> Oxaloacetate. (S)-Malate + NAD+ <=> Oxaloacetate + NADH + H+ (R00342, EC 1.1.1.37). Catalysed by malate dehydrogenase: 111129934; malate dehydrogenase: 111136621.

## Reaction sequence 6 (genes listed for only part of it)
Step 1: Ammonia <=> L-Glutamine. ATP + L-Glutamate + Ammonia <=> ADP + Orthophosphate + L-Glutamine (R00253, EC 6.3.1.2). Catalysed by glutamine synthetase: 111102529, 111104822, 111123928, 111123929, 111126492, 111126809, 111134252.
Step 2: L-Glutamine <=> Carbamoyl phosphate. 2 ATP + L-Glutamine + HCO3- + H2O <=> 2 ADP + Orthophosphate + L-Glutamate + Carbamoyl phosphate (R00575, EC 6.3.5.5). Catalysed by carbamoyl-phosphate synthase / aspartate carbamoyltransferase / dihydroorotase: 111134478.
Step 3: Carbamoyl phosphate <=> L-Citrulline. Reaction R01398. No gene is listed for this step.
Step 4: L-Citrulline <=> N-(L-Arginino)succinate. ATP + L-Citrulline + L-Aspartate <=> AMP + Diphosphate + N-(L-Arginino)succinate (R01954, EC 6.3.4.5). Catalysed by argininosuccinate synthase: 111105882.
Step 5: N-(L-Arginino)succinate <=> L-Arginine. N-(L-Arginino)succinate <=> Fumarate + L-Arginine (R01086, EC 4.3.2.1). Catalysed by argininosuccinate lyase: 111135773.
Step 6: L-Arginine <=> CO2 + Ammonia. Reaction R13308. No gene is listed for this step.

## Further reactions
4alpha-Methyl-5alpha-ergosta-8,14,24(28)-trien-3beta-ol <=> 4alpha-Methylfecosterol. 4alpha-Methyl-5alpha-ergosta-8,14,24(28)-trien-3beta-ol + NADPH + H+ <=> 4alpha-Methylfecosterol + NADP+ (R07483, EC 1.3.1.70). Catalysed by Delta14-sterol reductase: 111123895.
4alpha-Methylfecosterol <=> 24-Methylenelophenol (R07484, EC 5.3.3.5). Catalysed by cholestenol Delta-isomerase: 111109725.
Delta7-Avenasterol <=> 5-Dehydroavenasterol. Delta7-Avenasterol + 2 Ferrocytochrome b5 + Oxygen + 2 H+ <=> 5-Dehydroavenasterol + 2 Ferricytochrome b5 + 2 H2O (R07486, EC 1.14.19.20). Catalysed by Delta7-sterol 5-desaturase: 111127563, 111129259.
5-Dehydroavenasterol <=> Isofucosterol (R07487, EC 1.3.1.21). Catalysed by 7-dehydrocholesterol reductase: 111121358.
Isofucosterol <=> beta-Sitosterol. Isofucosterol + NADPH + H+ <=> beta-Sitosterol + NADP+ (R07488, EC 1.3.1.-). Catalysed by Delta24-sterol reductase: 111120973, 111121211.
Episterol <=> 5-Dehydroepisterol. Episterol + 2 Ferrocytochrome b5 + Oxygen + 2 H+ <=> 5-Dehydroepisterol + 2 Ferricytochrome b5 + 2 H2O (R07491, EC 1.14.19.20). Catalysed by Delta7-sterol 5-desaturase: 111127563, 111129259.
5-Dehydroepisterol <=> 24-Methylenecholesterol (R07492, EC 1.3.1.21). Catalysed by 7-dehydrocholesterol reductase: 111121358.
24-Methylenecholesterol <=> Campesterol. 24-Methylenecholesterol + NADPH + H+ <=> Campesterol + NADP+ (R07493, EC 1.3.1.-). Catalysed by Delta24-sterol reductase: 111120973, 111121211.
4,4-Dimethyl-5alpha-cholesta-8,14,24-trien-3beta-ol <=> 14-Demethyllanosterol. 14-Demethyllanosterol + NADP+ <=> 4,4-Dimethyl-5alpha-cholesta-8,14,24-trien-3beta-ol + NADPH + H+ (R05639, EC 1.3.1.70). Catalysed by Delta14-sterol reductase: 111123895; Delta14-sterol reductase (lamin-B receptor): 111128051.
3-Keto-4-methylzymosterol <=> 4alpha-Methylzymosterol. 3-Keto-4-methylzymosterol + NADPH + H+ <=> 4alpha-Methylzymosterol + NADP+ (R07495, EC 1.1.1.270). Catalysed by 17beta-estradiol 17-dehydrogenase / 3beta-hydroxysteroid 3-dehydrogenase: 111134862.
Zymosterone <=> Zymosterol. Zymosterone + NADPH + H+ <=> Zymosterol + NADP+ (R12405, EC 1.1.1.270). Catalysed by 17beta-estradiol 17-dehydrogenase / 3beta-hydroxysteroid 3-dehydrogenase: 111134862.
OPC8-CoA <=> trans-2-Enoyl-OPC8-CoA. OPC8-CoA + FAD <=> trans-2-Enoyl-OPC8-CoA + FADH2 (R07888, EC 1.3.3.6). Catalysed by acyl-CoA oxidase: 111107112, 111113840, 111115085, 111132545, 111136066, 111136438.
3-Oxo-OPC8-CoA <=> OPC6-CoA. OPC6-CoA + Acetyl-CoA <=> CoA + 3-Oxo-OPC8-CoA (R07891, EC 2.3.1.16). Catalysed by acetyl-CoA acyltransferase 1: 111113990, 111115744, 111115745.
OPC6-CoA <=> trans-2-Enoyl-OPC6-CoA. OPC6-CoA + FAD <=> trans-2-Enoyl-OPC6-CoA + FADH2 (R07892, EC 1.3.3.6). Catalysed by acyl-CoA oxidase: 111107112, 111113840, 111115085, 111132545, 111136066, 111136438.
3-Oxo-OPC6-CoA <=> OPC4-CoA. OPC4-CoA + Acetyl-CoA <=> CoA + 3-Oxo-OPC6-CoA (R07895, EC 2.3.1.16). Catalysed by acetyl-CoA acyltransferase 1: 111113990, 111115744, 111115745.
OPC4-CoA <=> trans-2-Enoyl-OPC4-CoA. OPC4-CoA + FAD <=> trans-2-Enoyl-OPC4-CoA + FADH2 (R07896, EC 1.3.3.6). Catalysed by acyl-CoA oxidase: 111107112, 111113840, 111115085, 111132545, 111136066, 111136438.
3-Oxo-OPC4-CoA <=> (+)-7-Isojasmonic acid CoA. (+)-7-Isojasmonic acid CoA + Acetyl-CoA <=> CoA + 3-Oxo-OPC4-CoA (R07899, EC 2.3.1.16). Catalysed by acetyl-CoA acyltransferase 1: 111113990, 111115744, 111115745.
4-Coumarate <=> p-Coumaroyl-CoA. ATP + 4-Coumarate + CoA <=> AMP + Diphosphate + p-Coumaroyl-CoA (R01616, EC 6.2.1.12). Catalysed by 4-coumarate--CoA ligase: 111123705, 111123706, 111129323.
3-Methyl-2-oxobutanoic acid <=> L-Valine. L-Valine + 2-Oxoglutarate <=> 3-Methyl-2-oxobutanoic acid + L-Glutamate (R01214, EC 2.6.1.42). Catalysed by branched-chain amino acid aminotransferase: 111110658.
(S)-3-Methyl-2-oxopentanoic acid <=> L-Isoleucine. L-Isoleucine + 2-Oxoglutarate <=> (S)-3-Methyl-2-oxopentanoic acid + L-Glutamate (R02199, EC 2.6.1.42). Catalysed by branched-chain amino acid aminotransferase: 111110658.
FMN <=> FAD. ATP + FMN <=> Diphosphate + FAD (R00161, EC 2.7.7.2). Catalysed by FAD synthetase: 111113301, 111119670.
4-Hydroxybenzoate + all-trans-Polyprenyl diphosphate <=> 4-Hydroxy-3-polyprenylbenzoate. all-trans-Polyprenyl diphosphate + 4-Hydroxybenzoate <=> 4-Hydroxy-3-polyprenylbenzoate + Diphosphate (R05000, EC 2.5.1.39). Catalysed by 4-hydroxybenzoate polyprenyltransferase: 111108525, 111110659.
2-Methoxy-6-all-trans-polyprenyl-1,4-benzoquinol <=> 5-Methoxy-2-methyl-3-(all-trans-polyprenyl)benzene-1,4-diol. S-Adenosyl-L-methionine + 2-Methoxy-6-all-trans-polyprenyl-1,4-benzoquinol <=> S-Adenosyl-L-homocysteine + 5-Methoxy-2-methyl-3-(all-trans-polyprenyl)benzene-1,4-diol (R09737, EC 2.1.1.201). Catalysed by 2-methoxy-6-polyprenyl-1,4-benzoquinol methylase: 111133453.
5-Methoxy-2-methyl-3-(all-trans-polyprenyl)benzene-1,4-diol <=> 3-Demethylubiquinol. 5-Methoxy-2-methyl-3-(all-trans-polyprenyl)benzene-1,4-diol + Reduced acceptor + Oxygen <=> 3-Demethylubiquinol + Acceptor + H2O (R12067, EC 1.14.99.60). Catalysed by 3-demethoxyubiquinol 3-hydroxylase: 111121226.
D-Fructose 6-phosphate <=> D-Mannose 6-phosphate. D-Mannose 6-phosphate <=> D-Fructose 6-phosphate (R00772, EC 5.3.1.8). Catalysed by mannose-6-phosphate isomerase: 111132784, 111132797, 111133304.
D-Mannose 1-phosphate <=> GDP-mannose. GTP + D-Mannose 1-phosphate <=> Diphosphate + GDP-mannose (R00885, EC 2.7.7.13). Catalysed by mannose-1-phosphate guanylyltransferase: 111108764, 111109888, 111124900.
L-Galactose <=> L-Galactono-1,4-lactone. L-Galactose + NAD+ <=> L-Galactono-1,4-lactone + NADH + H+ (R07675, EC 1.1.1.122). Catalysed by D-threo-aldose 1-dehydrogenase: 111120051.
Glycine <=> 5-Aminolevulinate. Succinyl-CoA + Glycine <=> 5-Aminolevulinate + CoA + CO2 (R00830, EC 2.3.1.37). Catalysed by 5-aminolevulinate synthase: 111108232, 111108307.
L-Methionine <=> S-Adenosyl-L-methionine. Orthophosphate + Diphosphate + S-Adenosyl-L-methionine <=> ATP + L-Methionine + H2O (R00177, EC 2.5.1.6). Catalysed by S-adenosylmethionine synthetase: 111121023, 111121024, 111125746.
meso-2,6-Diaminoheptanedioate <=> L-Lysine. meso-2,6-Diaminoheptanedioate <=> L-Lysine + CO2 (R00451, EC 4.1.1.20). Catalysed by diaminopimelate decarboxylase: 111130098.
Phosphoenolpyruvate <=> 3-Phosphonopyruvate (R00661, EC 5.4.2.9). Catalysed by phosphoenolpyruvate phosphomutase: 111099182.
L-Tryptophan <=> Tryptamine. L-Tryptophan <=> Tryptamine + CO2 (R00685, EC 4.1.1.105, 4.1.1.28). Catalysed by aromatic-L-amino-acid/L-tryptophan decarboxylase: 111110396, 111111022, 111125148.
Amylose <=> Starch (R02110, EC 2.4.1.18). Catalysed by 1,4-alpha-glucan branching enzyme: 111109336, 111110551.
L-Aspartate <=> beta-Alanine. L-Aspartate <=> beta-Alanine + CO2 (R00489, EC 4.1.1.11, 4.1.1.15). Catalysed by glutamate decarboxylase: 111122875; sulfinoalanine decarboxylase / aspartate 1-decarboxylase: 111099052, 111127946, 111131388, 111135375, 111138329.
Phenylpyruvate <=> L-Phenylalanine. L-Phenylalanine + 2-Oxoglutarate <=> Phenylpyruvate + L-Glutamate (R00694, EC 2.6.1.1, 2.6.1.5). Catalysed by tyrosine aminotransferase: 111135147; aspartate aminotransferase, cytoplasmic: 111134810; aspartate aminotransferase, mitochondrial: 111137596.
O-Acetyl-L-serine + Hydrogen sulfide <=> L-Cysteine. O-Acetyl-L-serine + Hydrogen sulfide <=> L-Cysteine + Acetate (R00897, EC 2.5.1.47). Catalysed by cysteine synthase: 111129350.
24-Methylenecholesterol <=> 24-epi-Campesterol. 24-Methylenecholesterol + NADPH + H+ <=> 24-epi-Campesterol + NADP+ (R11096, EC 1.3.1.-). Catalysed by Delta24-sterol reductase: 111120973, 111121211.
trans,trans-Farnesyl diphosphate <=> ditrans,polycis-Polyprenyl diphosphate. trans,trans-Farnesyl diphosphate + n Isopentenyl diphosphate <=> ditrans,polycis-Polyprenyl diphosphate + n Diphosphate (R05556, EC 2.5.1.87). Catalysed by ditrans,polycis-polyprenyl diphosphate synthase: 111103286, 111103374; dehydrodolichyl diphosphate syntase complex subunit NUS1: 111103307.
trans,trans-Farnesyl diphosphate <=> all-trans-Decaprenyl diphosphate. trans,trans-Farnesyl diphosphate + 7 Isopentenyl diphosphate <=> all-trans-Decaprenyl diphosphate + 7 Diphosphate (R09249, EC 2.5.1.91). Catalysed by decaprenyl-diphosphate synthase subunit 1: 111123669; decaprenyl-diphosphate synthase subunit 2: 111104137, 111104176.
trans,trans-Farnesyl diphosphate <=> S-Farnesyl protein. trans,trans-Farnesyl diphosphate + Protein-cysteine <=> S-Farnesyl protein + Diphosphate (R09844, EC 2.5.1.58). Catalysed by protein farnesyltransferase subunit beta: 111128154, 111128458; protein farnesyltransferase/geranylgeranyltransferase type-1 subunit alpha: 111137241.
S-Farnesyl protein <=> Protein C-terminal S-farnesyl-L-cysteine. S-Farnesyl protein + H2O <=> Protein C-terminal S-farnesyl-L-cysteine + Peptide (R09845, EC 3.4.24.84). Catalysed by STE24 endopeptidase: 111099713, 111101097; intramembrane prenyl-peptidase: 111128863, 111129201.
Protein C-terminal S-farnesyl-L-cysteine <=> Protein C-terminal S-farnesyl-L-cysteine methyl ester. S-Adenosyl-L-methionine + Protein C-terminal S-farnesyl-L-cysteine <=> S-Adenosyl-L-homocysteine + Protein C-terminal S-farnesyl-L-cysteine methyl ester (R04496, EC 2.1.1.100). Catalysed by protein-S-isoprenylcysteine O-methyltransferase: 111133475.
Farnesylcysteine <=> 2-trans,6-trans-Farnesal. Farnesylcysteine + Oxygen + H2O <=> 2-trans,6-trans-Farnesal + L-Cysteine + Hydrogen peroxide (R09562, EC 1.8.3.5, 1.8.3.6). Catalysed by prenylcysteine oxidase / farnesylcysteine lyase: 111113709.
Zymosterol <=> 5alpha-Cholest-8-en-3beta-ol. Zymosterol + NADPH + H+ <=> 5alpha-Cholest-8-en-3beta-ol + NADP+ (R07498, EC 1.3.1.72). Catalysed by Delta24-sterol reductase: 111120973, 111121211.
Acyl-carrier protein + Malonyl-CoA <=> Malonyl-[acyl-carrier protein]. Malonyl-CoA + Acyl-carrier protein <=> CoA + Malonyl-[acyl-carrier protein] (R01626, EC 2.3.1.39). Catalysed by [acyl-carrier-protein] S-malonyltransferase: 111135547.
Acetyl-CoA + Oxaloacetate <=> Citrate. ATP + Citrate + CoA <=> ADP + Orthophosphate + Acetyl-CoA + Oxaloacetate (R00352, EC 2.3.3.8). Catalysed by ATP citrate (pro-S)-lyase: 111103886.
Acetyl-CoA <=> Malonyl-CoA. ATP + Acetyl-CoA + HCO3- <=> ADP + Orthophosphate + Malonyl-CoA (R00742, EC 6.4.1.2). Catalysed by acetyl-CoA carboxylase / biotin carboxylase 1: 111099995, 111100523.
Acetaldehyde <=> Acetate. Acetaldehyde + NAD+ + H2O <=> Acetate + NADH + H+ (R00710, EC 1.2.1.3). Catalysed by aldehyde dehydrogenase (NAD+): 111103451, 111103498, 111130419; aldehyde dehydrogenase family 9 member A1: 111112920, 111115614; aldehyde dehydrogenase family 7 member A1: 111130726, 111131063.
Acetate <=> Acetyl-CoA. ATP + Acetate + CoA <=> AMP + Diphosphate + Acetyl-CoA (R00235, EC 6.2.1.1). Catalysed by acetyl-CoA synthetase: 111119284, 111130103, 111130514.
Propanoyl-CoA + Acetyl-CoA <=> 2-Methylacetoacetyl-CoA. Propanoyl-CoA + Acetyl-CoA <=> CoA + 2-Methylacetoacetyl-CoA (R00927, EC 2.3.1.16). Catalysed by acetyl-CoA acyltransferase 2: 111127947; acetyl-CoA acyltransferase: 111118429; acetyl-CoA acyltransferase 1: 111113990, 111115744, 111115745.
cis-beta-D-Glucosyl-2-hydroxycinnamate <=> cis-2-Hydroxycinnamate. cis-beta-D-Glucosyl-2-hydroxycinnamate + H2O <=> cis-2-Hydroxycinnamate + D-Glucose (R04998, EC 3.2.1.21). Catalysed by beta-glucosidase: 111101219, 111101492, 111103500, 111103894.
trans-Cinnamate <=> Cinnamoyl-CoA. ATP + trans-Cinnamate + CoA <=> AMP + Diphosphate + Cinnamoyl-CoA (R02255, EC 6.2.1.12). Catalysed by 4-coumarate--CoA ligase: 111123705, 111123706, 111129323.
Acetaldehyde <=> Acetate. Acetaldehyde + NADP+ + H2O <=> Acetate + NADPH + H+ (R00711, EC 1.2.1.5). Catalysed by aldehyde dehydrogenase (NAD(P)+): 111134997.
Very-long-chain acyl-CoA + Malonyl-CoA <=> Very-long-chain 3-oxoacyl-CoA. Very-long-chain acyl-CoA + Malonyl-CoA <=> Very-long-chain 3-oxoacyl-CoA + CO2 + CoA (R10825, EC 2.3.1.199). Catalysed by elongation of very long chain fatty acids protein 6: 111121788; elongation of very long chain fatty acids protein 2: 111119054; elongation of very long chain fatty acids protein 5: 111118704; elongation of very long chain fatty acids protein 4: 111118474, 111118475, 111119293, 111119294, 111128790, 111130839, 111134474, 111134492; elongation of very long chain fatty acids protein 7: 111122193.
Malonyl-CoA <=> Dodecanoyl-[acyl-carrier protein]. Malonyl-CoA + Acetyl-CoA <=> Dodecanoyl-[acyl-carrier protein] (R11671). Catalysed by [acyl-carrier-protein] S-malonyltransferase: 111135547.
4-Hydroxybenzoate + all-trans-Nonaprenyl diphosphate <=> 3-Nonaprenyl-4-hydroxybenzoate. all-trans-Nonaprenyl diphosphate + 4-Hydroxybenzoate <=> Diphosphate + 3-Nonaprenyl-4-hydroxybenzoate (R07273, EC 2.5.1.39). Catalysed by 4-hydroxybenzoate polyprenyltransferase: 111108525, 111110659.
(9Z,12Z,15Z)-Octadecatrienoic acid <=> Stearidonic acid. (9Z,12Z,15Z)-Octadecatrienoic acid + Reduced acceptor + Oxygen <=> Stearidonic acid + Acceptor + 2 H2O (R07861, EC 1.14.19.-). Catalysed by acyl-CoA 6-desaturase (Delta-6 desaturase): 111122923, 111124908, 111126646.
L-Aspartate <=> Oxaloacetate. L-Aspartate + 2-Oxoglutarate <=> Oxaloacetate + L-Glutamate (R00355, EC 2.6.1.1). Catalysed by aspartate aminotransferase, cytoplasmic: 111134810; aspartate aminotransferase, mitochondrial: 111137596.
Pyruvate <=> Phosphoenolpyruvate. ATP + Pyruvate <=> ADP + Phosphoenolpyruvate (R00200, EC 2.7.1.40). Catalysed by pyruvate kinase: 111116965, 111138044.
Pyruvate <=> Acetyl-CoA. Pyruvate + CoA + NAD+ <=> Acetyl-CoA + CO2 + NADH + H+ (R00209, EC 1.2.1.104). Catalysed by pyruvate dehydrogenase E1 component subunit alpha: 111099657; pyruvate dehydrogenase E1 component subunit beta: 111107273; dihydrolipoyl dehydrogenase: 111108359, 111109254; pyruvate dehydrogenase E2 component (dihydrolipoyllysine-residue acetyltransferase): 111127323.
Oxaloacetate <=> Phosphoenolpyruvate. GTP + Oxaloacetate <=> GDP + Phosphoenolpyruvate + CO2 (R00431, EC 4.1.1.32). Catalysed by phosphoenolpyruvate carboxykinase (GTP): 111134713, 111135400.
Oxaloacetate <=> Phosphoenolpyruvate. ITP + Oxaloacetate <=> IDP + Phosphoenolpyruvate + CO2 (R00726, EC 4.1.1.32). Catalysed by phosphoenolpyruvate carboxykinase (GTP): 111134713, 111135400.
Caffeate <=> Caffeoyl-CoA. ATP + Caffeate + CoA <=> AMP + Diphosphate + Caffeoyl-CoA (R01943, EC 6.2.1.12). Catalysed by 4-coumarate--CoA ligase: 111123705, 111123706, 111129323.
Ferulate <=> Feruloyl-CoA. ATP + Ferulate + CoA <=> AMP + Diphosphate + Feruloyl-CoA (R02194, EC 6.2.1.12). Catalysed by 4-coumarate--CoA ligase: 111123705, 111123706, 111129323.
Sinapyl alcohol <=> Syringyl lignin (R03919, EC 1.11.1.7). Catalysed by peroxiredoxin 6: 111127513.
Sinapate <=> Sinapoyl-CoA. ATP + Sinapate + CoA <=> AMP + Diphosphate + Sinapoyl-CoA (R02221, EC 6.2.1.12). Catalysed by 4-coumarate--CoA ligase: 111123705, 111123706, 111129323.
5-Hydroxyferulic acid <=> 5-Hydroxyferuloyl-CoA. 5-Hydroxyferulic acid + CoA + ATP <=> 5-Hydroxyferuloyl-CoA + AMP + Diphosphate (R06583, EC 6.2.1.12). Catalysed by 4-coumarate--CoA ligase: 111123705, 111123706, 111129323.
3,4-Dihydroxy-L-phenylalanine <=> Dopamine. 3,4-Dihydroxy-L-phenylalanine <=> Dopamine + CO2 (R02080, EC 4.1.1.28). Catalysed by aromatic-L-amino-acid/L-tryptophan decarboxylase: 111110396, 111111022, 111125148.
Dopamine <=> 3,4-Dihydroxyphenylacetaldehyde. Dopamine + H2O + Oxygen <=> 3,4-Dihydroxyphenylacetaldehyde + Ammonia + Hydrogen peroxide (R04300, EC 1.4.3.21, 1.4.3.4). Catalysed by monoamine oxidase: 111100724, 111119088, 111128087; primary-amine oxidase: 111103802, 111124882.
L-Tyrosine <=> 3-(4-Hydroxyphenyl)pyruvate. L-Tyrosine + H2O + Oxygen <=> 3-(4-Hydroxyphenyl)pyruvate + Ammonia + Hydrogen peroxide (R00729, EC 1.4.3.2). Catalysed by L-amino-acid oxidase: 111106941, 111108980, 111110105.
L-Tyrosine <=> 3,4-Dihydroxy-L-phenylalanine. L-Tyrosine + Oxygen <=> 3,4-Dihydroxy-L-phenylalanine + H2O (R00731, EC 1.14.18.1). Catalysed by tyrosinase: 111137395, 111137397.
L-Tyrosine <=> 3-(4-Hydroxyphenyl)pyruvate. L-Tyrosine + 2-Oxoglutarate <=> 3-(4-Hydroxyphenyl)pyruvate + L-Glutamate (R00734, EC 2.6.1.1, 2.6.1.5). Catalysed by tyrosine aminotransferase: 111135147; aspartate aminotransferase, cytoplasmic: 111134810; aspartate aminotransferase, mitochondrial: 111137596.
L-Tyrosine <=> Tyramine. L-Tyrosine <=> Tyramine + CO2 (R00736, EC 4.1.1.28). Catalysed by aromatic-L-amino-acid/L-tryptophan decarboxylase: 111110396, 111111022, 111125148.
Tyramine <=> Dopamine. Tyramine + Oxygen + NADH + H+ <=> Dopamine + NAD+ + H2O (R02383, EC 1.14.18.1). Catalysed by tyrosinase: 111137395, 111137397.
L-Tyrosine <=> 3,4-Dihydroxy-L-phenylalanine. L-Tyrosine + Tetrahydrobiopterin + Oxygen <=> 3,4-Dihydroxy-L-phenylalanine + 4a-Hydroxytetrahydrobiopterin (R07212, EC 1.14.16.2). Catalysed by tyrosine 3-monooxygenase: 111100427, 111100428.
Coniferyl alcohol <=> Guaiacyl lignin (R02596, EC 1.11.1.7). Catalysed by peroxiredoxin 6: 111127513.
4-Coumaryl alcohol <=> p-Hydroxyphenyl lignin (R04007, EC 1.11.1.7). Catalysed by peroxiredoxin 6: 111127513.
Dimethylallyl diphosphate <=> tRNA containing 6-isopentenyladenosine. Dimethylallyl diphosphate + tRNA adenine <=> Diphosphate + tRNA containing 6-isopentenyladenosine (R01122, EC 2.5.1.75). Catalysed by tRNA dimethylallyltransferase: 111121427.
Menaquinol <=> 2,3-Epoxymenaquinone. 2,3-Epoxymenaquinone + Gla protein + H2O <=> Menaquinol + Gla protein precursor + CO2 + Oxygen (R09991, EC 4.1.1.90). Catalysed by vitamin K-dependent gamma-carboxylase: 111122173.
Menaquinone <=> 2,3-Epoxymenaquinone. 2,3-Epoxymenaquinone + Dithiothreitol <=> Menaquinone + Oxidized dithiothreitol + H2O (R09992, EC 1.17.4.4). Catalysed by vitamin-K-epoxide reductase (warfarin-sensitive): 111136434.
Phylloquinone <=> Vitamin K1 epoxide. Phylloquinone + Oxidized dithiothreitol + H2O <=> Vitamin K1 epoxide + Dithiothreitol (R03511, EC 1.17.4.4). Catalysed by vitamin-K-epoxide reductase (warfarin-sensitive): 111136434.
Phylloquinol <=> Vitamin K1 epoxide. Gla protein + Vitamin K1 epoxide + H2O <=> Gla protein precursor + Phylloquinol + CO2 + Oxygen (R05144, EC 4.1.1.90). Catalysed by vitamin K-dependent gamma-carboxylase: 111122173.
L-Histidine <=> Histamine. L-Histidine <=> Histamine + CO2 (R01167, EC 4.1.1.22). Catalysed by histidine decarboxylase: 111113817.
L-Glutamate <=> 2-Oxoglutarate. 2 L-Glutamate + NAD+ <=> L-Glutamine + 2-Oxoglutarate + NADH + H+ (R00093, EC 1.4.1.14). Catalysed by glutamate synthase (NADH): 111100398, 111100399.
2-Oxoglutarate <=> Succinyl-CoA. 2-Oxoglutarate + CoA + NAD+ <=> Succinyl-CoA + CO2 + NADH + H+ (R08549, EC 1.2.1.105). Catalysed by 2-oxoglutarate dehydrogenase E1 component: 111118600; dihydrolipoyl dehydrogenase: 111108359, 111109254; 2-oxoglutarate dehydrogenase E2 component (dihydrolipoamide succinyltransferase): 111131212.
L-Glutamate <=> L-Glutamyl 5-phosphate. ATP + L-Glutamate <=> ADP + L-Glutamyl 5-phosphate (R00239, EC 2.7.2.11). Catalysed by delta-1-pyrroline-5-carboxylate synthetase: 111132445, 111132779, 111132780, 111136221.
Coproporphyrinogen III <=> Coproporphyrin III. Coproporphyrinogen III + 3 Oxygen <=> Coproporphyrin III + 3 Hydrogen peroxide (R04178, EC 1.3.3.15). Catalysed by protoporphyrinogen/coproporphyrinogen III oxidase: 111099584.
Heme <=> Heme O. Heme + H2O + trans,trans-Farnesyl diphosphate <=> Heme O + Diphosphate (R07411, EC 2.5.1.141). Catalysed by heme o synthase: 111117954.
Heme O <=> Heme A. Heme O + H2O + 2 Acceptor <=> Heme A + 2 Reduced acceptor (R07412, EC 1.17.99.9). Catalysed by heme a synthase: 111132054.
3-Phospho-D-glycerate <=> 3-Phospho-D-glyceroyl phosphate. ATP + 3-Phospho-D-glycerate <=> ADP + 3-Phospho-D-glyceroyl phosphate (R01512, EC 2.7.2.3). Catalysed by phosphoglycerate kinase: 111111035, 111122808.
3-Phospho-D-glycerate <=> 3-Phosphonooxypyruvate. 3-Phospho-D-glycerate + NAD+ <=> 3-Phosphonooxypyruvate + NADH + H+ (R01513, EC 1.1.1.95). Catalysed by D-3-phosphoglycerate dehydrogenase / 2-oxoglutarate reductase: 111111318, 111114474.
L-Serine <=> Pyruvate. L-Serine <=> Pyruvate + Ammonia (R00220, EC 4.3.1.17, 4.3.1.19). Catalysed by threonine dehydratase: 111122100; L-serine/L-threonine ammonia-lyase: 111136419.
L-Serine <=> O-Phospho-L-serine. O-Phospho-L-serine + H2O <=> L-Serine + Orthophosphate (R00582, EC 3.1.3.3). Catalysed by phosphoserine phosphatase: 111106299.
O-Phospho-L-serine <=> 3-Phosphonooxypyruvate. O-Phospho-L-serine + 2-Oxoglutarate <=> 3-Phosphonooxypyruvate + L-Glutamate (R04173, EC 2.6.1.52). Catalysed by phosphoserine aminotransferase: 111115125, 111116065.
L-Serine <=> L-Cysteine. L-Serine + Hydrogen sulfide <=> L-Cysteine + H2O (R00891, EC 4.2.1.22). Catalysed by cystathionine beta-synthase: 111123773.
L-Serine <=> L-Cystathionine. L-Serine + L-Homocysteine <=> L-Cystathionine + H2O (R01290, EC 4.2.1.22). Catalysed by cystathionine beta-synthase: 111123773.
L-Cystathionine <=> L-Cysteine. L-Cystathionine + H2O <=> L-Cysteine + Ammonia + 2-Oxobutanoate (R01001, EC 4.4.1.1). Catalysed by cystathionine gamma-lyase: 111122141.
L-Cystathionine <=> L-Homocysteine. L-Cystathionine + H2O <=> L-Homocysteine + Ammonia + Pyruvate (R01286, EC 4.4.1.13). Catalysed by kynurenine---oxoglutarate transaminase / cysteine-S-conjugate beta-lyase / glutamine---phenylpyruvate transaminase: 111119804, 111123241.
L-Homocysteine <=> L-Methionine. 5-Methyltetrahydrofolate + L-Homocysteine <=> Tetrahydrofolate + L-Methionine (R00946, EC 2.1.1.13). Catalysed by 5-methyltetrahydrofolate--homocysteine methyltransferase: 111130865.
2-Oxo-5-methylthiopentanoic acid <=> Homomethionine. 2-Oxo-5-methylthiopentanoic acid + L-Amino acid <=> Homomethionine + 2-Oxo acid (R08622, EC 2.6.1.-). Catalysed by branched-chain amino acid aminotransferase: 111110658.
L-Homocysteine <=> L-Methionine. Betaine + L-Homocysteine <=> N,N-Dimethylglycine + L-Methionine (R02821, EC 2.1.1.5). Catalysed by betaine-homocysteine S-methyltransferase: 111102594, 111108276, 111109969.
L-Homocysteine <=> L-Methionine. S-Methyl-L-methionine + L-Homocysteine <=> 2 L-Methionine (R11063, EC 2.1.1.10). Catalysed by homocysteine S-methyltransferase: 111104122, 111108277, 111108390, 111109970, 111135702.
D-Glycerate <=> 2-Phospho-D-glycerate. D-Glycerate + ATP <=> 2-Phospho-D-glycerate + ADP (R08572, EC 2.7.1.165). Catalysed by glycerate 2-kinase: 111108492.
2-Phospho-D-glycerate <=> Phosphoenolpyruvate. 2-Phospho-D-glycerate <=> Phosphoenolpyruvate + H2O (R00658, EC 4.2.1.11). Catalysed by enolase 4: 111137133.
2-Phospho-D-glycerate <=> 3-Phospho-D-glycerate (R01518, EC 5.4.2.11). Catalysed by 2,3-bisphosphoglycerate-dependent phosphoglycerate mutase: 111100351.
Ammonia <=> L-Glutamine. L-Glutamine + H2O <=> L-Glutamate + Ammonia (R00256, EC 3.5.1.2, 6.3.5.5). Catalysed by glutaminase: 111108835; carbamoyl-phosphate synthase / aspartate carbamoyltransferase / dihydroorotase: 111134478.
L-Proline <=> (S)-1-Pyrroline-5-carboxylate. L-Proline + NAD+ <=> (S)-1-Pyrroline-5-carboxylate + NADH + H+ (R01248, EC 1.5.1.2). Catalysed by pyrroline-5-carboxylate reductase: 111128747, 111128753.
L-Proline <=> (S)-1-Pyrroline-5-carboxylate. L-Proline + NADP+ <=> (S)-1-Pyrroline-5-carboxylate + NADPH + H+ (R01251, EC 1.5.1.2). Catalysed by pyrroline-5-carboxylate reductase: 111128747, 111128753.
L-Proline <=> (S)-1-Pyrroline-5-carboxylate. L-Proline + Quinone <=> (S)-1-Pyrroline-5-carboxylate + Hydroquinone (R01253, EC 1.5.5.2). Catalysed by proline dehydrogenase: 111136020.
ATP + Glycerol <=> ADP + sn-Glycerol 3-phosphate (R00847, EC 2.7.1.30). Catalysed by glycerol kinase: 111127001.
ATP + Glycerone <=> ADP + Glycerone phosphate (R01011, EC 2.7.1.29). Catalysed by triose/dihydroxyacetone kinase / FAD-AMP lyase (cyclizing): 111131560, 111131656.
ADP <=> ATP. ATP + H2O <=> ADP + Orthophosphate (R00086, EC 3.6.1.15, 3.6.1.5). Catalysed by apyrase: 111099427; nucleoside-triphosphatase: 111128130.
ATP + 1-Acylglycerol <=> ADP + 1-Acyl-sn-glycerol 3-phosphate (R02757, EC 2.7.1.94). Catalysed by acylglycerol kinase: 111124876, 111126385.
Links 1-Acylglycerol and Glycerol. 1-Acylglycerol + H2O <=> Glycerol + Fatty acid (R01351, EC 3.1.1.23). Catalysed by acylglycerol lipase: 111107477, 111107515, 111109765, 111110436, 111110488, 111110521, 111110581, 111110678; abhydrolase domain-containing protein 16A: 111125297.
Links Glycerol and D-Glyceraldehyde. Glycerol + NAD+ <=> D-Glyceraldehyde + NADH + H+ (R01036, EC 1.1.1.21). Catalysed by aldehyde reductase: 111109436, 111109438, 111109441, 111109442.
Links D-Glyceraldehyde and D-Glycerate. D-Glyceraldehyde + NAD+ + H2O <=> D-Glycerate + NADH + H+ (R01752, EC 1.2.1.3). Catalysed by aldehyde dehydrogenase (NAD+): 111103451, 111103498, 111130419; aldehyde dehydrogenase family 9 member A1: 111112920, 111115614; aldehyde dehydrogenase family 7 member A1: 111130726, 111131063.
Links Triacylglycerol and 1,2-Diacyl-sn-glycerol. Triacylglycerol + H2O <=> 1,2-Diacyl-sn-glycerol + Fatty acid (R02250, EC 3.1.1.3). Catalysed by bile salt-stimulated lipase: 111112479, 111118345; pancreatic triacylglycerol lipase: 111103328, 111103329, 111103330, 111103331, 111103333, 111111356, 111118134, 111120083, 111132953; pancreatic lipase-related protein 1: 111110565, 111118191, 111119193, 111124125, 111134941, 111137722; pancreatic lipase-related protein 3: 111103332, 111103334; gastric triacylglycerol lipase: 111104123, 111123216, 111123250; patatin-like phospholipase domain-containing protein 2: 111127723.
1,2-Diacyl-sn-glycerol <=> Phosphatidate. Phosphatidate + H2O <=> 1,2-Diacyl-sn-glycerol + Orthophosphate (R02239, EC 3.1.3.4). Catalysed by phospholipid phosphatase: 111116763, 111119138, 111121919, 111129252, 111129253, 111137368; phosphatidate phosphatase LPIN: 111115675; diacylglycerol diphosphate phosphatase / phosphatidate phosphatase: 111133242.
Phosphatidylserine <=> Phosphatidylethanolamine. Phosphatidylserine <=> Phosphatidylethanolamine + CO2 (R02055, EC 4.1.1.65). Catalysed by phosphatidylserine decarboxylase: 111134943.
Phosphatidylethanolamine <=> Phosphatidate. Phosphatidylethanolamine + H2O <=> Ethanolamine + Phosphatidate (R02051, EC 3.1.4.4). Catalysed by phospholipase D1/2: 111103356; phospholipase D3/4: 111130425.
Phosphatidate <=> CDP-diacylglycerol. CTP + Phosphatidate <=> Diphosphate + CDP-diacylglycerol (R01799, EC 2.7.7.41). Catalysed by phosphatidate cytidylyltransferase: 111122043.
Phosphatidylcholine <=> Phosphatidate. Phosphatidylcholine + H2O <=> Phosphatidate + Choline (R01310, EC 3.1.4.4). Catalysed by phospholipase D1/2: 111103356; phospholipase D3/4: 111130425.

This pathway is Biosynthesis of secondary metabolites - Crassostrea virginica (eastern oyster).
KEGG pathway cvn01110
Class: Pathway map
